One subsystem of AGORA 1.03 Lactobacillus helveticus DPC 4571, a genome-scale metabolic model of Lactobacillus helveticus DPC 4571: 13 reactions and 14 genes.

reaction | equation | compartment | EC | gene rule | PMID
Deoxyribokinase | ATP + 2-deoxy-D-ribose => 2-deoxy-D-ribose 5-phosphate(2-) + ADP + proton | cytosol | 2.7.1.15 | 405566.17.peg.644 or 405566.17.peg.2126 | -
beta-D-Glucose-6-phosphateNADP+ 1-oxoreductase | beta-D-glucose 6-phosphate + Nicotinamide adenine dinucleotide phosphate <=> 6-phospho-D-glucono-1,5-lactone + proton + Nicotinamide adenine dinucleotide phosphate - reduced | cytosol | 1.1.1.363, 1.1.1.49 | 405566.17.peg.455 | -
Glucose 6-Phosphate Dehydrogenase | D-Glucose 6-phosphate + Nicotinamide adenine dinucleotide phosphate <=> 6-phospho-D-glucono-1,5-lactone + proton + Nicotinamide adenine dinucleotide phosphate - reduced | cytosol | 1.1.1.363, 1.1.1.49 | 405566.17.peg.455 | -
6-Phosphogluconolactonase | 6-phospho-D-glucono-1,5-lactone + Water => 6-Phospho-D-gluconate + proton | cytosol | 3.1.1.31 | 405566.17.peg.743 | -
Phosphogluconate Dehydrogenase | 6-Phospho-D-gluconate + Nicotinamide adenine dinucleotide phosphate => carbon dioxide + Nicotinamide adenine dinucleotide phosphate - reduced + D-ribulose 5-phosphate(2-) | cytosol | 1.1.1.351, 1.1.1.44 | 405566.17.peg.2255 | -
Ribulose 5-Phosphate 3-Epimerase | D-ribulose 5-phosphate(2-) <=> D-xylulose 5-phosphate(2-) | cytosol | 5.1.3.1 | 405566.17.peg.1496 | -
D-Xylulose 5-phosphate D-glyceraldehyde-3-phosphate-lyase | hydrogenphosphate + D-xylulose 5-phosphate(2-) => Acetyl phosphate + Glyceraldehyde 3-phosphate + Water | cytosol | - | 405566.17.peg.663 | -
Ribose-5-Phosphate Isomerase | alpha-D-Ribose 5-phosphate <=> D-ribulose 5-phosphate(2-) | cytosol | 5.3.1.6 | 405566.17.peg.1622 or 405566.17.peg.645 | -
gluconokinase | ATP + D-gluconate => 6-Phospho-D-gluconate + ADP + proton | cytosol | 2.7.1.12 | 405566.17.peg.396 | -
ATPSedoheptulose 7-phosphate 1-phosphotransferase | ATP + Sedoheptulose 7-phosphate => ADP + proton + Sedoheptulose 1,7-bisphosphate | cytosol | 2.7.1, 2.7.1.11 | 405566.17.peg.1112 | -
Sedoheptulose 1,7-bisphosphate D-glyceraldehyde-3-phosphate-lyase | Sedoheptulose 1,7-bisphosphate <=> Dihydroxyacetone phosphate + D-Erythrose 4-phosphate | cytosol | 4.1.2, 4.1.2.13 | 405566.17.peg.1816 | -
Ribokinase | ATP + D-ribose => ADP + proton + alpha-D-Ribose 5-phosphate | cytosol | 2.7.1.15 | 405566.17.peg.644 or 405566.17.peg.2126 | -
Phosphoribosylpyrophosphate Synthetase | ATP + alpha-D-Ribose 5-phosphate <=> AMP + proton + 5-Phospho-alpha-D-ribose 1-diphosphate | cytosol | 2.7.6.1 | 405566.17.peg.150 or 405566.17.peg.256 | -

Genes: 405566.17.peg.644, 405566.17.peg.2126, 405566.17.peg.1816, 405566.17.peg.455, 405566.17.peg.2255, 405566.17.peg.396, 405566.17.peg.1112, 405566.17.peg.743, 405566.17.peg.150, 405566.17.peg.256, 405566.17.peg.1496, 405566.17.peg.1622, 405566.17.peg.645, 405566.17.peg.663

Subsystem: Pentose phosphate pathway